Transport, Outer Membrane Porin in Providencia alcalifaciens Dmel2
Subsystem of EMBL GEMs Providencia alcalifaciens Dmel2, a genome-scale metabolic model of Providencia alcalifaciens Dmel2. It holds 223 reactions and 7 genes.
The model file names no subsystems; reactions are grouped by the subsystem or pathway that their identifiers have in BiGG, VMH, KEGG or MetaCyc, so a group may be only a fragment of its pathway.

reaction | equation | compartment | EC | gene rule | PMID
23cAMP transport via diffusion (extracellular to periplasm) | 2',3'-Cyclic AMP [extracellular space] ⇌ 2',3'-Cyclic AMP [periplasm] | several | - | WP_036972621.1 | -
23cCMP transport via diffusion (extracellular to periplasm) | 2',3'-Cyclic CMP [extracellular space] ⇌ 2',3'-Cyclic CMP [periplasm] | several | - | WP_036972621.1 | -
23cGMP transport via diffusion (extracellular to periplasm) | 2',3'-Cyclic GMP [extracellular space] ⇌ 2',3'-Cyclic GMP [periplasm] | several | - | WP_036972621.1 | -
23cUMP transport via diffusion (extracellular to periplasm) | 2',3'-Cyclic UMP [extracellular space] ⇌ 2',3'-Cyclic UMP [periplasm] | several | - | WP_036972621.1 | -
D Glycerate 2 phosphate transport via diffusion extracellular to periplasm | D-Glycerate 2-phosphate [extracellular space] ⇌ D-Glycerate 2-phosphate [periplasm] | several | - | WP_006662804.1 or WP_036972621.1 | -
Dihydroxyphenylacetaldehyde transport via diffusion (extracellular to periplasm) | 3,4-Dihydroxyphenylacetaldehyde [extracellular space] ⇌ 3,4-Dihydroxyphenylacetaldehyde [periplasm] | several | - | WP_036972621.1 | -
3AMP transport via diffusion (extracellular to periplasm) | 3'-AMP [extracellular space] ⇌ 3'-AMP [periplasm] | several | - | WP_036972621.1 | -
3CMP transport via diffusion (extracellular to periplasm) | 3'-cmp [extracellular space] ⇌ 3'-cmp [periplasm] | several | - | WP_036972621.1 | -
3GMP transport via diffusion (extracellular to periplasm) | 3'-GMP [extracellular space] ⇌ 3'-GMP [periplasm] | several | - | WP_036972621.1 | -
3 hydroxyphenylacetic acid transport via diffusion extracellular to periplasm | 3 Hydroxyphenylacetic acid [extracellular space] ⇌ 3 Hydroxyphenylacetic acid [periplasm] | several | - | CO695_RS14430 [WP_006659779_1] or WP_006662804.1 or WP_036972621.1 | -
3-hydroxypropionate transport via diffusion (extracellular to periplasm) | 3-Hydroxypropanoate [extracellular space] ⇌ 3-Hydroxypropanoate [periplasm] | several | - | WP_036972621.1 | -
LalaDgluMdap (tripeptide) transport via diffusion (extracellular to periplasm) | L-alanine-D-glutamate-meso-2,6-diaminoheptanedioate [extracellular space] ⇌ L-alanine-D-glutamate-meso-2,6-diaminoheptanedioate [periplasm] | several | - | WP_036972621.1 | -
3 Phospho D glycerate transport via diffusion extracellular to periplasm | 3-Phospho-D-glycerate [extracellular space] ⇌ 3-Phospho-D-glycerate [periplasm] | several | - | WP_006662804.1 or WP_036972621.1 | -
3UMP transport via diffusion (extracellular to periplasm) | 3'-UMP [extracellular space] ⇌ 3'-UMP [periplasm] | several | - | WP_036972621.1 | -
4-hydroxyphenylacetaldehyde transport via diffusion (extracellular to periplasm) | 4-Hydroxyphenylacetaldehyde [extracellular space] ⇌ 4-Hydroxyphenylacetaldehyde [periplasm] | several | - | WP_036972621.1 | -
LalaDgluMdapDala (pentapeptide) transport via diffusion (extracellular to periplasm) | L-alanine-D-glutamate-meso-2,6-diaminoheptanedioate-D-alanine [extracellular space] ⇌ L-alanine-D-glutamate-meso-2,6-diaminoheptanedioate-D-alanine [periplasm] | several | - | WP_036972621.1 | -
5-Dehydro-D-gluconate transport via diffusion (extracellular to periplasm) | 5-Dehydro-D-gluconate [extracellular space] ⇌ 5-Dehydro-D-gluconate [periplasm] | several | - | WP_036972621.1 | -
4-aminobutyrate transport via diffusion (extracellular to periplasm) | 4-Aminobutanoate [extracellular space] ⇌ 4-Aminobutanoate [periplasm] | several | - | WP_036972621.1 | -
Acetaldehyde transport via diffusion (extracellular to periplasm) | Acetaldehyde [extracellular space] ⇌ Acetaldehyde [periplasm] | several | - | WP_036972621.1 | -
N-acetyl-D-galactosamine 1-phosphate transport via diffusion (extracellular to periplasm) | N-Acetyl-D-galactosamine 1-phosphate [extracellular space] ⇌ N-Acetyl-D-galactosamine 1-phosphate [periplasm] | several | - | WP_036972621.1 | -
N-acetyl-D-glucosamine 1-phosphate transport via diffusion (extracellular to periplasm) | N-Acetyl-D-glucosamine 1-phosphate [extracellular space] ⇌ N-Acetyl-D-glucosamine 1-phosphate [periplasm] | several | - | WP_036972621.1 | -
N-Acetyl-D-glucosamine transport via diffusion (extracellular to periplasm) | N-Acetyl-D-glucosamine [extracellular space] ⇌ N-Acetyl-D-glucosamine [periplasm] | several | - | WP_036972621.1 | -
N-acetyl-D-mannosamine transport via diffusion (extracellular to periplasm) | N-Acetyl-D-mannosamine [extracellular space] ⇌ N-Acetyl-D-mannosamine [periplasm] | several | - | WP_036972621.1 | -
N-acetylmuramate transport via diffusion (extracellular to periplasm) | N-Acetylmuramate [extracellular space] → N-Acetylmuramate [periplasm] | several | - | WP_036972621.1 | -
O-Acetyl-L-serine transport via diffusion (extracellular to periplasm) | O-Acetyl-L-serine [extracellular space] ⇌ O-Acetyl-L-serine [periplasm] | several | - | WP_036972621.1 | -
Acetate transport via diffusion (extracellular to periplasm) | Acetate [extracellular space] ⇌ Acetate [periplasm] | several | - | WP_006662562.1 or WP_036972621.1 | -
Adenine transport via diffusion (extracellular to periplasm) | Adenine [extracellular space] ⇌ Adenine [periplasm] | several | - | WP_036972621.1 | -
Agmatine transport via diffusion (extracellular to periplasm) | Agmatine [extracellular space] ⇌ Agmatine [periplasm] | several | - | WP_036972621.1 | -
Alpha-ketoglutarate transport via diffusion (extracellular to periplasm) | 2-Oxoglutarate [extracellular space] ⇌ 2-Oxoglutarate [periplasm] | several | - | WP_036972621.1 | -
D-alanyl-D-alanine (DalaDala) transport via diffusion (extracellular to periplasm) | D-Alanyl-D-alanine [extracellular space] ⇌ D-Alanyl-D-alanine [periplasm] | several | - | WP_036972621.1 | -
L-alanine transport via diffusion (extracellular to periplasm) | L-Alanine [extracellular space] ⇌ L-Alanine [periplasm] | several | - | WP_036972621.1 | -
Allantoin transport via diffusion (extracellular to periplasm) | Allantoin [extracellular space] ⇌ Allantoin [periplasm] | several | - | WP_036972621.1 | -
AMP transport via diffusion (extracellular to periplasm) | AMP [extracellular space] ⇌ AMP [periplasm] | several | - | WP_036972621.1 | -
GlcNAc-anhMurNAc transport via diffusion (extracellular to periplasm) | N-Acetyl-D-glucosamine(anhydrous)N-Acetylmuramic acid [extracellular space] ⇌ N-Acetyl-D-glucosamine(anhydrous)N-Acetylmuramic acid [periplasm] | several | - | WP_036972621.1 | -
L-arabinose transport via diffusion (extracellular to periplasm) | L-Arabinose [extracellular space] ⇌ L-Arabinose [periplasm] | several | - | WP_036972621.1 | -
L-arginine transport via diffusion (extracellular to periplasm) | L-Arginine [extracellular space] ⇌ L-Arginine [periplasm] | several | - | WP_036972621.1 | -
L-ascorbate transport via diffusion (extracellular to periplasm) | L-Ascorbate [extracellular space] ⇌ L-Ascorbate [periplasm] | several | - | WP_036972621.1 | -
L-asparagine transport via diffusion (extracellular to periplasm) | L-Asparagine [extracellular space] ⇌ L-Asparagine [periplasm] | several | - | WP_036972621.1 | -
Arsenite transport via diffusion (extracellular to periplasm) | Arsenite [extracellular space] ⇌ Arsenite [periplasm] | several | - | WP_036972621.1 | -
L-aspartate transport via diffusion (extracellular to periplasm) | L-Aspartate [extracellular space] ⇌ L-Aspartate [periplasm] | several | - | WP_036972621.1 | -
Beta-alanine transport via diffusion (extracellular to periplasm) | Beta-Alanine [extracellular space] ⇌ Beta-Alanine [periplasm] | several | - | WP_036972621.1 | -
Butyrate transport via diffusion (extracellular to periplasm) | Butyrate (n-C4:0) [extracellular space] ⇌ Butyrate (n-C4:0) [periplasm] | several | - | WP_006662562.1 or WP_036972621.1 | -
Calcium (Ca+2) transport via diffusion (extracellular to periplasm) | Calcium [extracellular space] ⇌ Calcium [periplasm] | several | 3.6.3.8 | WP_006662562.1 or WP_036972621.1 | -
Cadmium (Cd+2) transport via diffusion (extracellular to periplasm) | Cadmium [extracellular space] ⇌ Cadmium [periplasm] | several | - | WP_006662562.1 or WP_036972621.1 | -
L-Cysteinylglycine transport via diffusion (extracellular to periplasm) | Cys-Gly [extracellular space] ⇌ Cys-Gly [periplasm] | several | - | WP_036972621.1 | -
Choline transport via diffusion (extracellular to periplasm) | Choline [extracellular space] ⇌ Choline [periplasm] | several | - | WP_036972621.1 | -
Chitobiose transport via diffusion (extracellular to periplasm) | N,N'-diacetylchitobiose [extracellular space] ⇌ N,N'-diacetylchitobiose [periplasm] | several | - | WP_036972621.1 | -
Citrate transport via diffusion (extracellular to periplasm) | Citrate [extracellular space] ⇌ Citrate [periplasm] | several | - | WP_036972621.1 | -
Chloride (Cl-1) transport via diffusion (extracellular to periplasm) | Chloride [extracellular space] ⇌ Chloride [periplasm] | several | - | WP_006662562.1 or WP_036972621.1 | -
CMP transport via diffusion (extracellular to periplasm) | CMP [extracellular space] ⇌ CMP [periplasm] | several | - | WP_036972621.1 | -
Chloramphenicol transport via diffusion (extracellular to periplasm) | Chloramphenicol [extracellular space] ⇌ Chloramphenicol [periplasm] | several | - | WP_036972621.1 | -
CO2 transport via diffusion (extracellular to periplasm) | CO2 [extracellular space] ⇌ CO2 [periplasm] | several | - | WP_006662562.1 or WP_036972621.1 | -
Cobalt (Co+2) transport via diffusion (extracellular to periplasm) | Co2+ [extracellular space] ⇌ Co2+ [periplasm] | several | - | WP_006662562.1 or WP_036972621.1 | -
L-carnitine transport via diffusion (extracellular to periplasm) | L-Carnitine [extracellular space] ⇌ L-Carnitine [periplasm] | several | - | WP_036972621.1 | -
Cytosine transport via diffusion (extracellular to periplasm) | Cytosine [extracellular space] ⇌ Cytosine [periplasm] | several | - | WP_036972621.1 | -
Copper (Cu+2) transport via diffusion (extracellular to periplasm) | Cu2+ [extracellular space] ⇌ Cu2+ [periplasm] | several | - | WP_006662562.1 or WP_036972621.1 | -
Copper (Cu+1) transport via diffusion (extracellular to periplasm) | Cu+ [extracellular space] ⇌ Cu+ [periplasm] | several | - | WP_006662562.1 or WP_036972621.1 | -
Cyanide transport via diffusion (extracellular to periplasm) | Hydrogen cyanide [extracellular space] ⇌ Hydrogen cyanide [periplasm] | several | - | WP_036972621.1 | -
Cyanate transport via diffusion (extracellular to periplasm) | Cyanate [extracellular space] ⇌ Cyanate [periplasm] | several | - | WP_036972621.1 | -
D-cysteine transport via diffusion (extracellular to periplasm) | D-Cysteine [extracellular space] ⇌ D-Cysteine [periplasm] | several | - | WP_036972621.1 | -
L-cysteine transport via diffusion (extracellular to periplasm) | L-Cysteine [extracellular space] ⇌ L-Cysteine [periplasm] | several | - | WP_036972621.1 | -
Cytidine transport via diffusion (extracellular to periplasm) | Cytidine [extracellular space] ⇌ Cytidine [periplasm] | several | - | WP_036972621.1 | -
D-Alanine transport via diffusion (extracellular to periplasm) | D-Alanine [extracellular space] ⇌ D-Alanine [periplasm] | several | - | WP_036972621.1 | -
DAMP transport via diffusion (extracellular to periplasm) | DAMP [extracellular space] ⇌ DAMP [periplasm] | several | - | WP_036972621.1 | -
1,5-Diaminopentane transport via diffusion (extracellular to periplasm) | 1,5-Diaminopentane [extracellular space] ⇌ 1,5-Diaminopentane [periplasm] | several | - | WP_036972621.1 | -
D-arabinose transport via diffusion (extracellular to periplasm) | D Arabinose [extracellular space] ⇌ D Arabinose [periplasm] | several | - | CO695_RS14430 [WP_006659779_1] or WP_006662804.1 or WP_036972621.1 | -
Decanoate transport via diffusion (extracellular to periplasm) | Decanoate (n-C10:0) [extracellular space] ⇌ Decanoate (n-C10:0) [periplasm] | several | - | WP_036972621.1 | -
DCMP transport via diffusion (extracellular to periplasm) | DCMP [extracellular space] ⇌ DCMP [periplasm] | several | - | WP_036972621.1 | -
DGMP transport via diffusion (extracellular to periplasm) | DGMP [extracellular space] ⇌ DGMP [periplasm] | several | - | WP_036972621.1 | -
Deoxyguanosine transport via diffusion (extracellular to periplasm) | Deoxyguanosine [extracellular space] ⇌ Deoxyguanosine [periplasm] | several | - | WP_036972621.1 | -
DIMP transport via diffusion (extracellular to periplasm) | DIMP [extracellular space] ⇌ DIMP [periplasm] | several | - | WP_036972621.1 | -
Deoxyinosine transport via diffusion (extracellular to periplasm) | Deoxyinosine [extracellular space] ⇌ Deoxyinosine [periplasm] | several | - | WP_036972621.1 | -
Dimethyl sulfoxide transport via diffusion (extracellular to periplasm) | Dimethyl sulfoxide [extracellular space] ⇌ Dimethyl sulfoxide [periplasm] | several | - | WP_036972621.1 | -
Dimethyl sulfide transport via diffusion (extracellular to periplasm) | Dimethyl sulfide [extracellular space] ⇌ Dimethyl sulfide [periplasm] | several | - | WP_036972621.1 | -
Dopamine transport via diffusion (extracellular to periplasm) | Dopamine [extracellular space] ⇌ Dopamine [periplasm] | several | - | WP_036972621.1 | -
Doxorubicin transport via diffusion (extracellular to periplasm) | Doxorubicin [extracellular space] ⇌ Doxorubicin [periplasm] | several | - | WP_036972621.1 | -
Deoxyribose transport via diffusion extracellular to periplasm | Deoxyribose [extracellular space] ⇌ Deoxyribose [periplasm] | several | - | WP_006662804.1 or WP_036972621.1 | -
D-serine transport via diffusion (extracellular to periplasm) | D-Serine [extracellular space] ⇌ D-Serine [periplasm] | several | - | WP_036972621.1 | -
DTMP transport via diffusion (extracellular to periplasm) | DTMP [extracellular space] ⇌ DTMP [periplasm] | several | - | WP_036972621.1 | -
DUMP transport via diffusion (extracellular to periplasm) | DUMP [extracellular space] ⇌ DUMP [periplasm] | several | - | WP_036972621.1 | -
Ethanolamine transport via diffusion (extracellular) | Ethanolamine [extracellular space] ⇌ Ethanolamine [periplasm] | several | - | WP_036972621.1 | -
Ethanol transport via diffusion (extracellular to periplasm) | Ethanol [extracellular space] ⇌ Ethanol [periplasm] | several | - | WP_006662562.1 or WP_036972621.1 | -
Formaldehyde transport via diffusion (extracellular to periplasm) | Formaldehyde [extracellular space] ⇌ Formaldehyde [periplasm] | several | - | WP_036972621.1 | -
Iron (II) transport via diffusion (extracellular to periplasm) | Fe2+ [extracellular space] ⇌ Fe2+ [periplasm] | several | - | WP_006662562.1 or WP_036972621.1 | -
Iron (III) transport via diffusion (extracellular to periplasm) | Fe3+ [extracellular space] ⇌ Fe3+ [periplasm] | several | - | WP_006662562.1 or WP_036972621.1 | -
Ferrioxamine B transport via diffusion extracellular to periplasm | Ferrioxamine-B [extracellular space] ⇌ Ferrioxamine-B [periplasm] | several | - | - | -
Formate transport via diffusion (extracellular to periplasm) | Formate [extracellular space] ⇌ Formate [periplasm] | several | - | WP_006662562.1 or WP_036972621.1 | -
D-fructose transport via diffusion (extracellular to periplasm) | D-Fructose [extracellular space] ⇌ D-Fructose [periplasm] | several | - | WP_036972621.1 | -
Fumarate transport via diffusion (extracellular to periplasm) | Fumarate [extracellular space] ⇌ Fumarate [periplasm] | several | - | WP_036972621.1 | -
Fusidic acid transport via diffusion (extracellular to periplasm) | Fusidic acid [extracellular space] ⇌ Fusidic acid [periplasm] | several | - | WP_036972621.1 | -
D-glucose 1-phosphate transport via diffusion | D-Glucose 1-phosphate [extracellular space] ⇌ D-Glucose 1-phosphate [periplasm] | several | - | WP_036972621.1 | -
Glycero-3-phosphocholine transport via diffusion (extracellular to periplasm) | Sn-Glycero-3-phosphocholine [extracellular space] ⇌ Sn-Glycero-3-phosphocholine [periplasm] | several | - | WP_036972621.1 | -
Glycero-3-phosphoethanolamine transport via diffusion (extracellular to periplasm) | Sn-Glycero-3-phosphoethanolamine [extracellular space] ⇌ Sn-Glycero-3-phosphoethanolamine [periplasm] | several | - | WP_036972621.1 | -
Glycerophoglycerol transport via diffusion (extracellular to periplasm) | Glycerophosphoglycerol [extracellular space] ⇌ Glycerophosphoglycerol [periplasm] | several | - | WP_036972621.1 | -
Glycero-3-phospho-1-inositol transport via diffusion (extracellular to periplasm) | Sn-Glycero-3-phospho-1-inositol [extracellular space] ⇌ Sn-Glycero-3-phospho-1-inositol [periplasm] | several | - | WP_036972621.1 | -
Glycerophosphserine transport via diffusion (extracellular to periplasm) | Glycerophosphoserine [extracellular space] ⇌ Glycerophosphoserine [periplasm] | several | - | WP_036972621.1 | -
D-galactose 1-phosphate transport via diffusion (extracellular to periplasm) | Alpha-D-Galactose 1-phosphate [extracellular space] ⇌ Alpha-D-Galactose 1-phosphate [periplasm] | several | - | WP_036972621.1 | -
Beta D-galactose transport via diffusion (extracellular to periplasm) | Beta D-Galactose [extracellular space] ⇌ Beta D-Galactose [periplasm] | several | - | WP_036972621.1 | -
D-galactose transport via diffusion (extracellular to periplasm) | D-Galactose [extracellular space] ⇌ D-Galactose [periplasm] | several | - | WP_036972621.1 | -
Galactitol transport via diffusion (extracellular to periplasm) | Galactitol [extracellular space] ⇌ Galactitol [periplasm] | several | - | WP_036972621.1 | -
D-galacturonate transport via diffusion (extracellular to periplasm) | D-Galacturonate [extracellular space] ⇌ D-Galacturonate [periplasm] | several | - | WP_006662562.1 or WP_036972621.1 | -
D-glucosamine transport via diffusion (extracellular to periplasm) | D-Glucosamine [extracellular space] ⇌ D-Glucosamine [periplasm] | several | - | WP_036972621.1 | -
GDP transport via diffusion (extracellular to periplasm) | GDP [extracellular space] ⇌ GDP [periplasm] | several | - | WP_036972621.1 | -
D-gluconate transport via diffusion (extracellular to periplasm) | D-Gluconate [extracellular space] ⇌ D-Gluconate [periplasm] | several | - | WP_036972621.1 | -
Glucose transport via diffusion (extracellular to periplasm) | D-Glucose [extracellular space] ⇌ D-Glucose [periplasm] | several | - | WP_036972621.1 | -
D-glucuronate 1-phosphate transport via diffusion (extracellular to periplasm) | D-Glucuronate 1-phosphate [extracellular space] ⇌ D-Glucuronate 1-phosphate [periplasm] | several | - | WP_036972621.1 | -
D-glucuronat transport via diffusion (extracellular to periplasm) | D-Glucuronate [extracellular space] ⇌ D-Glucuronate [periplasm] | several | - | WP_006662562.1 or WP_036972621.1 | -
L-glutamine transport via diffusion (extracellular to periplasm) | L-Glutamine [extracellular space] ⇌ L-Glutamine [periplasm] | several | - | WP_036972621.1 | -
L-glutamate transport via diffusion (extracellular to periplasm) | L-Glutamate [extracellular space] ⇌ L-Glutamate [periplasm] | several | - | WP_036972621.1 | -
Glyceraldehyde transport via diffusion (extracellular to periplasm) | D-Glyceraldehyde [extracellular space] ⇌ D-Glyceraldehyde [periplasm] | several | - | WP_036972621.1 | -
Glycine betaine transport via diffusion (extracellular to periplasm) | Glycine betaine [extracellular space] ⇌ Glycine betaine [periplasm] | several | - | WP_036972621.1 | -
Glycerol-2-phosphate transport via diffusion (extracellular to periplasm) | Glycerol 2-phosphate [extracellular space] ⇌ Glycerol 2-phosphate [periplasm] | several | - | WP_036972621.1 | -
Glycerol-3-phosphate transport via diffusion (extracellular to periplasm) | Glycerol 3-phosphate [extracellular space] ⇌ Glycerol 3-phosphate [periplasm] | several | - | WP_036972621.1 | -
Glycolate transport via diffusion (extracellular to periplasm) | Glycolate [extracellular space] ⇌ Glycolate [periplasm] | several | - | WP_036972621.1 | -
Glycerol transport via diffusion (extracellular to periplasm) | Glycerol [extracellular space] ⇌ Glycerol [periplasm] | several | - | WP_006662562.1 or WP_036972621.1 | -
Glycine transport via diffusion (extracellular to periplasm) | Glycine [extracellular space] ⇌ Glycine [periplasm] | several | - | WP_036972621.1 | -
GMP transport via diffusion (extracellular to periplasm) | GMP [extracellular space] ⇌ GMP [periplasm] | several | - | WP_036972621.1 | -
Guanosine transport via diffusion (extracellular to periplasm) | Guanosine [extracellular space] ⇌ Guanosine [periplasm] | several | - | WP_036972621.1 | -
Glutathione transport via diffusion (extracellular to periplasm) | Reduced glutathione [extracellular space] ⇌ Reduced glutathione [periplasm] | several | - | WP_036972621.1 | -
GTP transport via diffusion (extracellular to periplasm) | GTP [extracellular space] ⇌ GTP [periplasm] | several | - | WP_036972621.1 | -
Hydrogen peroxide transport via diffusion (external) | Hydrogen peroxide [extracellular space] ⇌ Hydrogen peroxide [periplasm] | several | - | WP_036972621.1 | -
H2O transport via diffusion (extracellular to periplasm) | H2O [extracellular space] ⇌ H2O [periplasm] | several | - | ompA [WP_006657848_1] or WP_006662562.1 or WP_036972621.1 (can also be spontaneous) | -
H2s transport via diffusion (extracellular to periplasm) | Hydrogen sulfide [extracellular space] ⇌ Hydrogen sulfide [periplasm] | several | - | WP_036972621.1 | -
Hydrogen transport via diffusion (extracellular to periplasm) | H2 [extracellular space] ⇌ H2 [periplasm] | several | - | WP_006662562.1 or WP_036972621.1 | -
Mercury (Hg+2) transport via diffusion (extracellular to periplasm) | Hg2+ [extracellular space] ⇌ Hg2+ [periplasm] | several | - | WP_036972621.1 | -
L-histidine transport via diffusion (extracellular to periplasm) | L-Histidine [extracellular space] ⇌ L-Histidine [periplasm] | several | - | WP_036972621.1 | -
L-homoserine transport via diffusion (extracellular to periplasm) | L-Homoserine [extracellular space] ⇌ L-Homoserine [periplasm] | several | - | WP_036972621.1 | -
3-(3-hydroxyphenyl)propionate transport via diffusion (extracellular to periplasm) | 3-(3-hydroxy-phenyl)propionate [extracellular space] ⇌ 3-(3-hydroxy-phenyl)propionate [periplasm] | several | - | WP_036972621.1 | -
Proton transport via diffusion (extracellular to periplasm) | H+ [extracellular space] ⇌ H+ [periplasm] | several | - | WP_006662562.1 or WP_036972621.1 | -
Hexanoate transport via diffusion (extracellular to periplasm) | Hexanoate (n-C6:0) [extracellular space] ⇌ Hexanoate (n-C6:0) [periplasm] | several | - | WP_036972621.1 | -
Hypoxanthine transport via diffusion (extracellular to periplasm) | Hypoxanthine [extracellular space] ⇌ Hypoxanthine [periplasm] | several | - | WP_006662562.1 or WP_036972621.1 | -
L-idonate transport via diffusion (extracellular to periplasm) | L-Idonate [extracellular space] ⇌ L-Idonate [periplasm] | several | - | WP_036972621.1 | -
L-isoleucine transport via diffusion (extracellular to periplasm) | L-Isoleucine [extracellular space] ⇌ L-Isoleucine [periplasm] | several | - | WP_006662562.1 or WP_036972621.1 | -
IMP transport via diffusion (extracellular to periplasm) | IMP [extracellular space] ⇌ IMP [periplasm] | several | - | WP_036972621.1 | -
Indole transport via diffusion (extracellular to periplasm) | Indole [extracellular space] ⇌ Indole [periplasm] | several | - | WP_036972621.1 | -
Inositol transport via diffusion (extracellular to periplasm) | Myo-Inositol [extracellular space] ⇌ Myo-Inositol [periplasm] | several | - | WP_036972621.1 | -
Potassium transport via diffusion (extracellular to periplasm) | Potassium [extracellular space] ⇌ Potassium [periplasm] | several | - | WP_006662562.1 or WP_036972621.1 | -
L-alanyl-D-glutamate transport via diffusion (extracellular to periplasm) | L-alanine-D-glutamate [extracellular space] ⇌ L-alanine-D-glutamate [periplasm] | several | - | WP_036972621.1 | -
L-alanyl-L-glutamate transport via diffusion (extracellular to periplasm) | L-alanine-L-glutamate [extracellular space] ⇌ L-alanine-L-glutamate [periplasm] | several | - | WP_036972621.1 | -
Lactose transport via diffusion (extracellular to periplasm) | Lactose [extracellular space] ⇌ Lactose [periplasm] | several | - | WP_036972621.1 | -
L-leucine transport via diffusion (extracellular to periplasm) | L-Leucine [extracellular space] ⇌ L-Leucine [periplasm] | several | - | WP_006662562.1 or WP_036972621.1 | -
Lipoate transport via diffusion (extracellular to periplasm) | Lipoate [extracellular space] ⇌ Lipoate [periplasm] | several | - | WP_036972621.1 | -
L-lysine transport via diffusion (extracellular to periplasm) | L-Lysine [extracellular space] ⇌ L-Lysine [periplasm] | several | - | WP_006662562.1 or WP_036972621.1 | -
D-Malate transport via diffusion (extracellular to periplasm) | D-Malate [extracellular space] ⇌ D-Malate [periplasm] | several | - | WP_036972621.1 | -
Malate transport via diffusion (extracellular to periplasm) | L-Malate [extracellular space] ⇌ L-Malate [periplasm] | several | - | WP_036972621.1 | -
2-O-alpha-mannosyl-D-glycerate transport via diffusion (extracellular to periplasm) | 2(alpha-D-Mannosyl)-D-glycerate [extracellular space] ⇌ 2(alpha-D-Mannosyl)-D-glycerate [periplasm] | several | - | WP_036972621.1 | -
D-mannose transport via diffusion (extracellular to periplasm) | D-Mannose [extracellular space] ⇌ D-Mannose [periplasm] | several | - | WP_036972621.1 | -
Melibiose transport via diffusion (extracellular to periplasm) | Melibiose [extracellular space] ⇌ Melibiose [periplasm] | several | - | WP_036972621.1 | -
Methanol transport via diffusion (extracellular to periplasm) | Methanol [extracellular space] ⇌ Methanol [periplasm] | several | - | WP_006662562.1 or WP_036972621.1 | -
L-methionine transport via diffusion (extracellular to periplasm) | L-Methionine [extracellular space] ⇌ L-Methionine [periplasm] | several | - | WP_036972621.1 | -
Magnesium (Mg+2) transport via diffusion (extracellular to periplasm) | Magnesium [extracellular space] ⇌ Magnesium [periplasm] | several | - | WP_006662562.1 or WP_036972621.1 | -
Minocycline transport via diffusion (extracellular to periplasm) | Minocycline [extracellular space] ⇌ Minocycline [periplasm] | several | - | WP_036972621.1 | -
Molybdate transport via diffusion (extracellular to periplasm) | Molybdate [extracellular space] ⇌ Molybdate [periplasm] | several | - | WP_006662562.1 or WP_036972621.1 | -
Nitrious oxide transport via diffusion (extracellular to periplasm) | Nitrous oxide [extracellular space] ⇌ Nitrous oxide [periplasm] | several | - | WP_036972621.1 | -
Nicotinic acid transport via diffusion (extracellular to periplasm) | Nicotinate [extracellular space] ⇌ Nicotinate [periplasm] | several | - | WP_036972621.1 | -
Sodium transport via diffusion (extracellular to periplasm) | Sodium [extracellular space] ⇌ Sodium [periplasm] | several | - | WP_006662562.1 or WP_036972621.1 | -
Ammonia transport via diffusion (extracellular to periplasm) | Ammonium [extracellular space] ⇌ Ammonium [periplasm] | several | - | WP_006662562.1 or WP_036972621.1 (can also be spontaneous) | -
Nickel transport via diffusion (extracellular to periplasm) | Nickel [extracellular space] ⇌ Nickel [periplasm] | several | - | WP_006662562.1 or WP_036972621.1 | -
NMN transport via diffusion (extracellular to periplasm) | NMN [extracellular space] ⇌ NMN [periplasm] | several | - | WP_036972621.1 | -
Nitrite transport via diffusion (extracellular to periplasm) | Nitrite [extracellular space] ⇌ Nitrite [periplasm] | several | - | WP_006662562.1 or WP_036972621.1 | -
Nitrate transport via diffusion (extracellular to periplasm) | Nitrate [extracellular space] ⇌ Nitrate [periplasm] | several | - | WP_006662562.1 or WP_036972621.1 | -
Nitric oxide transport via diffusion (extracellular to periplasm) | Nitric oxide [extracellular space] ⇌ Nitric oxide [periplasm] | several | - | WP_036972621.1 | -
Oxygen transport via diffusion (extracellular to periplasm) | O2 [extracellular space] ⇌ O2 [periplasm] | several | - | WP_036972621.1 | -
Oxaloacetate transport via diffusion extracellular to periplasm | Oxaloacetate [extracellular space] ⇌ Oxaloacetate [periplasm] | several | 5.3.2.2 | WP_006662804.1 or WP_036972621.1 | -
Octanoate transport via diffusion (extracellular to periplasm) | Octanoate (n-C8:0) [extracellular space] ⇌ Octanoate (n-C8:0) [periplasm] | several | - | WP_036972621.1 | -
Ornithine transport via diffusion (extracellular to periplasm) | Ornithine [extracellular space] ⇌ Ornithine [periplasm] | several | - | WP_036972621.1 | -
Orotate transport via diffusion (extracellular to periplasm) | Orotate [extracellular space] ⇌ Orotate [periplasm] | several | - | WP_036972621.1 | -
Phenethylacetaldehyde transport via diffusion (extracellular to periplasm) | Phenylacetaldehyde [extracellular space] ⇌ Phenylacetaldehyde [periplasm] | several | - | WP_036972621.1 | -
Phosphoenolpyruvate transport via diffusion extracellular to periplasm | Phosphoenolpyruvate [extracellular space] ⇌ Phosphoenolpyruvate [periplasm] | several | - | - | -
L-phenylalanine transport via diffusion (extracellular to periplasm) | L-Phenylalanine [extracellular space] ⇌ L-Phenylalanine [periplasm] | several | - | WP_036972621.1 | -
Phosphate transport via diffusion (extracellular to periplasm) | Phosphate [extracellular space] ⇌ Phosphate [periplasm] | several | - | WP_006662562.1 or WP_036972621.1 | -
Pantothenate transport via diffusion (extracellular to periplasm) | (R)-Pantothenate [extracellular space] ⇌ (R)-Pantothenate [periplasm] | several | - | WP_036972621.1 | -
Propionate transport via diffusion | Propionate (n-C3:0) [extracellular space] ⇌ Propionate (n-C3:0) [periplasm] | several | - | WP_006662562.1 or WP_036972621.1 | -
3-phenylpropionate transport via diffusion (extracellular to periplasm) | Phenylpropanoate [extracellular space] ⇌ Phenylpropanoate [periplasm] | several | - | WP_036972621.1 | -
Phosphonate transport via diffusion (extracellular to periplasm) | Phosphonate [extracellular space] ⇌ Phosphonate [periplasm] | several | - | WP_036972621.1 | -
L-Prolinylglycine transport via diffusion (extracellular to periplasm) | L-Prolinylglycine [extracellular space] ⇌ L-Prolinylglycine [periplasm] | several | - | WP_036972621.1 | -
L-proline transport via diffusion (extracellular to periplasm) | L-Proline [extracellular space] ⇌ L-Proline [periplasm] | several | - | WP_036972621.1 | -
Phospho-L-serine transport via diffusion (extracellular to periplasm) | O-Phospho-L-serine [extracellular space] ⇌ O-Phospho-L-serine [periplasm] | several | - | WP_036972621.1 | -
Putrescine transport via diffusion (extracellular to periplasm) | Putrescine [extracellular space] ⇌ Putrescine [periplasm] | several | - | WP_036972621.1 | -
Pyridoxamine transport via diffusion (extracellular) | Pyridoxamine [extracellular space] ⇌ Pyridoxamine [periplasm] | several | - | WP_036972621.1 | -
Pyruvate transport via diffusion (extracellular to periplasm) | Pyruvate [extracellular space] ⇌ Pyruvate [periplasm] | several | - | WP_006662562.1 or WP_036972621.1 | -
Quinate transport via diffusion (extracellular to periplasm) | Quinate [extracellular space] ⇌ Quinate [periplasm] | several | - | WP_036972621.1 | -
Ribose 5-phosphate transport via diffusion (extracellular to periplasm) | Alpha-D-Ribose 5-phosphate [extracellular space] ⇌ Alpha-D-Ribose 5-phosphate [periplasm] | several | - | WP_036972621.1 | -
Raffinose transport transport via diffusion extracellular to periplasm | Raffinose [extracellular space] ⇌ Raffinose [periplasm] | several | - | CO695_RS14430 [WP_006659779_1] or WP_006662804.1 or WP_036972621.1 | -
Ribose transport via diffusion (extracellular to periplasm) | D-Ribose [extracellular space] ⇌ D-Ribose [periplasm] | several | - | WP_036972621.1 | -
L-serine transport via diffusion (extracellular to periplasm) | L-Serine [extracellular space] ⇌ L-Serine [periplasm] | several | - | WP_036972621.1 | -
Sulfite transport via diffusion (extracellular to periplasm) | Sulfite [extracellular space] ⇌ Sulfite [periplasm] | several | - | WP_006662562.1 or WP_036972621.1 | -
Sulfate transport via diffusion (extracellular to periplasm) | Sulfate [extracellular space] ⇌ Sulfate [periplasm] | several | - | WP_006662562.1 or WP_036972621.1 | -
Spermidine transport via diffusion (extracellular to periplasm) | Spermidine [extracellular space] ⇌ Spermidine [periplasm] | several | - | WP_036972621.1 | -
Succinate transport via diffusion (extracellular to periplasm) | Succinate [extracellular space] ⇌ Succinate [periplasm] | several | - | WP_036972621.1 | -
Sucrose transport transport via diffusion (extracellular to periplasm) | Sucrose [extracellular space] ⇌ Sucrose [periplasm] | several | - | WP_036972621.1 | -
Sucrose transport via permease | Sucrose [periplasm] → Sucrose [cytosol] | several | - | tmaR [WP_006660797_1] or WP_006662514.1 | -
D-tartrate transport via diffusion (extracellular to periplasm) | D-tartrate [extracellular space] ⇌ D-tartrate [periplasm] | several | - | WP_036972621.1 | -
Taurine transport via diffusion (extracellular to periplasm) | Taurine [extracellular space] ⇌ Taurine [periplasm] | several | - | WP_006662562.1 or WP_036972621.1 | -
Thiocyanate transport via diffusion (extracellular to periplasm) | Thiocyanate [extracellular space] ⇌ Thiocyanate [periplasm] | several | - | WP_036972621.1 | -
Tetrathionate transport via diffusion extracellular to periplasm | Tetrathionate [extracellular space] ⇌ Tetrathionate [periplasm] | several | - | WP_006662804.1 or WP_036972621.1 | -
Thymidine transport via diffusion (extracellular to periplasm) | Thymidine [extracellular space] ⇌ Thymidine [periplasm] | several | - | WP_036972621.1 | -
Thiamine transport via diffusion (extracellular to periplasm) | Thiamin [extracellular space] ⇌ Thiamin [periplasm] | several | - | WP_036972621.1 | -
Phospho-L-threonine transport via diffusion (extracellular to periplasm) | L-Threonine O-3-phosphate [extracellular space] ⇌ L-Threonine O-3-phosphate [periplasm] | several | - | WP_036972621.1 | -
L-threonine transport via diffusion (extracellular to periplasm) | L-Threonine [extracellular space] ⇌ L-Threonine [periplasm] | several | - | WP_036972621.1 | -
Trimethylamine N-oxide transport via diffusion (extracellular to periplasm) | Trimethylamine N-oxide [extracellular space] ⇌ Trimethylamine N-oxide [periplasm] | several | - | WP_036972621.1 | -
Trimethylamine transport via diffusion (extracellular to periplasm) | Trimethylamine [extracellular space] ⇌ Trimethylamine [periplasm] | several | - | WP_036972621.1 | -
Trehalose transport via diffusion (extracellular to periplasm) | Trehalose [extracellular space] ⇌ Trehalose [periplasm] | several | - | WP_036972621.1 | -
L-tryptophan transport via diffusion (extracellular to periplasm) | L-Tryptophan [extracellular space] ⇌ L-Tryptophan [periplasm] | several | - | WP_036972621.1 | -
Thiosulfate transport via diffusion (extracellular to periplasm) | Thiosulfate [extracellular space] ⇌ Thiosulfate [periplasm] | several | - | WP_006662562.1 or WP_036972621.1 | -
Tetracycline transport via diffusion (extracellular to periplasm) | Tetracycline [extracellular space] ⇌ Tetracycline [periplasm] | several | - | WP_036972621.1 | -
Tyramine transport via diffusion (extracellular to periplasm) | Tyramine [extracellular space] ⇌ Tyramine [periplasm] | several | - | WP_036972621.1 | -
Phopho-L-tyrosine transport via diffusion (extracellular to periplasm) | Phosphotyrosine [extracellular space] ⇌ Phosphotyrosine [periplasm] | several | - | WP_036972621.1 | -
L-tyrosine transport via diffusion (extracellular to periplasm) | L-Tyrosine [extracellular space] ⇌ L-Tyrosine [periplasm] | several | - | WP_036972621.1 | -
UDP-N-acetyl-D-glucosamine transport via diffusion (extracellular to periplasm) | UDP-N-acetyl-D-glucosamine [extracellular space] ⇌ UDP-N-acetyl-D-glucosamine [periplasm] | several | - | WP_036972621.1 | -
UDP-N-acetyl-D-galactosamine transport via diffusion (extracellular to periplasm) | UDP-N-acetyl-D-galactosamine [extracellular space] ⇌ UDP-N-acetyl-D-galactosamine [periplasm] | several | - | WP_036972621.1 | -
UDPgalactose transport via diffusion (extracellular to periplasm) | UDPgalactose [extracellular space] ⇌ UDPgalactose [periplasm] | several | - | WP_036972621.1 | -
UDP-D-glucuronate transport via diffusion (extracellular to periplasm) | UDP-D-glucuronate [extracellular space] ⇌ UDP-D-glucuronate [periplasm] | several | - | WP_036972621.1 | -
UDPglucose transport via diffusion (extracellular to periplasm) | UDPglucose [extracellular space] ⇌ UDPglucose [periplasm] | several | - | WP_036972621.1 | -
UMP transport via diffusion (extracellular to periplasm) | UMP [extracellular space] ⇌ UMP [periplasm] | several | - | WP_036972621.1 | -
Uracil transport via diffusion (extracellular to periplasm) | Uracil [extracellular space] ⇌ Uracil [periplasm] | several | - | WP_036972621.1 | -
Urea transport via diffusion (extracellular to periplasm) | Urea [extracellular space] ⇌ Urea [periplasm] | several | - | WP_036972621.1 | -
L-valine transport via diffusion (extracellular to periplasm) | L-Valine [extracellular space] ⇌ L-Valine [periplasm] | several | - | WP_006662562.1 or WP_036972621.1 | -
Xanthine transport via diffusion (extracellular to periplasm) | Xanthine [extracellular space] ⇌ Xanthine [periplasm] | several | - | WP_036972621.1 | -
XMP transport via diffusion (extracellular to periplasm) | Xanthosine 5'-phosphate [extracellular space] ⇌ Xanthosine 5'-phosphate [periplasm] | several | - | WP_036972621.1 | -
Xanthosine transport via diffusion (extracellular to periplasm) | Xanthosine [extracellular space] ⇌ Xanthosine [periplasm] | several | - | WP_036972621.1 | -
L-xylulose transport via diffusion (extracellular to periplasm) | L-Xylulose [extracellular space] ⇌ L-Xylulose [periplasm] | several | - | WP_036972621.1 | -
Zinc (Zn+2) transport via diffusion (extracellular to periplasm) | Zinc [extracellular space] ⇌ Zinc [periplasm] | several | - | WP_006662562.1 or WP_036972621.1 | -